One subsystem of iCN718 strain model 470.3349, a genome-scale metabolic model of Acinetobacter baumannii strain 470.3349: 20 reactions and 35 genes.

1. Aspartate kinase, EC 2.7.2.4
   L-Aspartate + ATP C10H12N5O13P3 -> 4-Phospho-L-aspartate + ADP C10H12N5O10P2  (cytosol)
   Genes: ABAYE2596

2. Aspartate-semialdehyde dehydrogenase, EC 1.2.1.11
   4-Phospho-L-aspartate + H+ + NADPH -> L-Aspartate 4-semialdehyde + NADP+ + Phosphate  (cytosol)
   Genes: ABAYE3348

3. Homoserine kinase, EC 2.7.1.39
   ATP C10H12N5O13P3 + L-Homoserine -> ADP C10H12N5O10P2 + H+ + O-Phospho-L-homoserine  (cytosol)
   Genes: ABAYE0244

4. Threonine synthase, EC 4.2.3.1
   H2O + O-Phospho-L-homoserine -> Phosphate + L-Threonine  (cytosol)
   Genes: ABAYE3531

5. L-threonine deaminase, EC 4.3.1.19
   L-Threonine -> 2-Oxobutanoate + Ammonium  (cytosol)
   Genes: ABAYE0691 or ABAYE1083 or ABAYE1649

6. Threonyl-tRNA synthetase, EC 6.1.1.3
   ATP C10H12N5O13P3 + L-Threonine + TRNA(Thr) -> AMP C10H12N5O7P + Diphosphate + L-Threonyl-tRNA(Thr)  (cytosol)
   Genes: ABAYE3169

7. Phosphoglycerate dehydrogenase, EC 1.1.1.95
   3-Phospho-D-glycerate + NAD+ -> 3-Phosphohydroxypyruvate + H+ + NADH  (cytosol)
   Genes: ABAYE0332

8. Phosphoserine transaminase, EC 2.6.1.52
   3-Phosphohydroxypyruvate + L-Glutamate -> 2-Oxoglutarate + O-Phospho-L-serine  (cytosol)
   Genes: ABAYE0877

9. DABAAT, EC 2.6.1.76
   L-2,4-Diaminobutanoate + 2-Oxoglutarate + 2 H+ -> L-Aspartate 4-semialdehyde + L-Glutamate  (cytosol)
   Genes: ABAYE1026

10. Phosphoserine phosphatase (L-serine), EC 3.1.3.3
   H2O + O-Phospho-L-serine -> Phosphate + L-Serine  (cytosol)
   Genes: ABAYE0098

11. L-serine deaminase, EC 4.3.1.15, 4.3.1.17, 4.3.1.19
   L-Serine <-> Ammonium + Pyruvate  (cytosol)
   Genes: ABAYE2377 or (ABAYE0691 or ABAYE1083 or ABAYE1649)

12. D-serine deaminase, EC 4.3.1.18
   D-Serine <-> Ammonium + Pyruvate  (cytosol)
   Genes: ABAYE2819

13. Seryl-tRNA synthetase, EC 6.1.1.11
   ATP C10H12N5O13P3 + L-Serine + TRNA(Ser) -> AMP C10H12N5O7P + Diphosphate + L-Seryl-tRNA(Ser)  (cytosol)
   Genes: ABAYE0757

14. Glycine hydroxymethyltransferase, reversible, EC 2.1.2.1
   L-Serine + 5,6,7,8-Tetrahydrofolate <-> Glycine + H2O + 5,10-Methylenetetrahydrofolate  (cytosol)
   Genes: ABAYE2577 or ABAYE2646

15. Glycyl-tRNA synthetase, EC 6.1.1.14
   ATP C10H12N5O13P3 + Glycine + TRNA(Gly) -> AMP C10H12N5O7P + Glycyl-tRNA(Gly) + Diphosphate  (cytosol)
   Genes: ABAYE0367 and ABAYE0368

16. Dihydrolipoamide dehydrogenase
   Dihydrolipoyl carrier protein LarG + NAD+ -> H+ + Lipoyl carrier protein LarG + NADH  (cytosol)
   Genes: ABAYE0505 or ABAYE0782 or ABAYE1945

17. Betaine-aldehyde dehydrogenase, EC 1.2.1.8
   Betaine aldehyde + H2O + NAD+ -> Glycine betaine + 2 H+ + NADH  (cytosol)
   Genes: ABAYE1066 or ABAYE2867

18. BEF
   Betaine aldehyde + FAD + H2O -> FADH2 + Glycine betaine + 2 H+  (cytosol)
   Genes: ABAYE2868

19. CAOPT
   Aminoacetone + O2 <-> Hydrogen peroxide + Methylglyoxal + Ammonia  (cytosol)
   Genes: tynA [ABAYE1710]

20. Aldose reductase (methylglyoxal), EC 1.1.1, 1.1.1.-
   H+ + Methylglyoxal + NADPH -> Acetol cytosol + NADP+  (cytosol)
   Genes: ABAYE0043 or ABAYE0109 or ABAYE0479 or ABAYE2589 or ABAYE2607 or ABAYE2613 or ABAYE2845 or ABAYE3187 or ABAYE3378

Genes: ABAYE2596, ABAYE3348, ABAYE0244, ABAYE3531, ABAYE0332, ABAYE0505, ABAYE0782, ABAYE1945, ABAYE2377, ABAYE0691, ABAYE1083, ABAYE1649, ABAYE3169, ABAYE0757, ABAYE0367, ABAYE0368, ABAYE1026, ABAYE1066, ABAYE2867, ABAYE0043, ABAYE0109, ABAYE0479, ABAYE2589, ABAYE2607, ABAYE2613, ABAYE2845, ABAYE3187, ABAYE3378, ABAYE2819, ABAYE2868, tynA, ABAYE2577, ABAYE2646, ABAYE0098, ABAYE0877

Subsystem: Glycine, serine and threonine metabolism